One subsystem of Path2Models BMID000000142261, a genome-scale metabolic model of Chlamydia psittaci MN: 3 reactions and 7 genes.
The model assigns no subsystems; reactions are grouped by the KEGG pathway of their KEGG reaction, so a group may be only a fragment of its pathway. Arrows are two-way because the pipeline did not curate directions.

reaction | equation | compartment | EC | gene rule | PMID
Succinate:ubiquinone oxidoreductase | succinate(2-) + Ubiquinone ⇌ Ubiquinol + fumarate(2-) | intracellular | 1.3.5.1 | B599_1035 or B599_1036 or B599_1037 | -
Acetyl-CoA:formate C-acetyltransferase | CoA + pyruvate ⇌ acetyl-CoA(4-) + formate | intracellular | 1.97.1.4, 2.3.1.54 | B599_0515 or B599_0516 or B599_0517 or B599_0999 | -
pyruvate:ferredoxin 2-oxidoreductase (CoA-acetylating) | H(+) + CO(2) + reduced ferredoxin + acetyl-CoA(4-) ⇌ CoA + oxidized ferredoxin + pyruvate | intracellular | 1.2.7.-, 1.2.7.1 | B599_0515 or B599_0516 or B599_0517 or B599_0999 | -

Genes: B599_0515, B599_0516, B599_0517, B599_0999, B599_1035, B599_1036, B599_1037

Subsystem: Butanoate metabolism